AGORA2 Salmonella enterica subsp enterica serovar Typhi str CR0044: Reactions with no subsystem
Organism: Salmonella enterica subsp enterica serovar Typhi str CR0044
34 reactions and 17 genes.

- ADP [cytosol] + 4 H+ [periplasm] + phosphate [cytosol] => ATP [cytosol] + H2O [cytosol] + 3 H+ [cytosol]. ATP synthase (four protons for one ATP), periplasmatic, no gene assigned.
- 2 H+ [cytosol] + 0.5 O2 [cytosol] + Ubiquinol-8 [cytosol] => H2O [cytosol] + 2 H+ [periplasm] + Ubiquinone-8 [cytosol]. cytochrome oxidase bd (ubiquinol-8: 2 protons), periplasmatic, no gene assigned.
- Formate [cytosol] + 3 H+ [cytosol] + Ubiquinone-8 [cytosol] => CO2 [cytosol] + 2 H+ [periplasm] + Ubiquinol-8 [cytosol]. formate dehydrogenase (quinone-8: 2 protons), periplasmatic, no gene assigned.
- 2 Fe2+ + H+ + NAD+ <=> 2 Fe3+ + NADH in the cytosol. Fe2 NAD oxidoreductase, encoded by Y3Y_RS0119380. MetaNetX MNXR7459.
- 0.0079397 10-Formyltetrahydrofolate + 0.0079397 2-Demethylmenaquinone 8 + 0.0079397 5-Methyltetrahydrofolate + 0.0079397 acyl carrier protein + 0.0018061 Peptidoglycan polymer (n subunits) + 0.0079397 Adenosylcobalamin + 0.26756 L-alanine + 0.0079397 S-Adenosyl-L-methionine + 0.1934 L-arginine + 0.14833 L-asparagine + 0.14833 L-aspartate + 41.2914 ATP + 0.0079397 calcium(2+) + 0.0079397 Chloride + 0.0085871 cardiolipin (tetraoctadecanoyl, n-C18:0) + 0.0085871 cardiolipin (14-methyl-hexadecanoyl, anteiso-C17) + 0.0085871 cardiolipin (15-methyl-hexadecanoyl, iso-C17) + 0.0079397 CoA + 0.0079397 Co2+ + 0.025039 core oligosaccharide lipid A + 0.026124 CTP + 0.0079397 Cu2+ + 0.056954 L-cysteine + 0.012872 dATP + 0.014001 dCTP + 0.014001 dGTP + DNA replication + 0.02504 dTDP-L-rhamnose + 0.012872 dTTP + 0.0079397 FAD + 0.0079397 Fe2+ + 0.0079397 Fe3+ + 0.261 L-glutamine + 0.261 L-glutamate + 0.40933 Glycine + 0.0079397 Reduced glutathione + 0.042403 GTP + 41.257 H+ + 0.081948 L-histidine + 0.27043 L-isoleucine + 0.0079397 potassium + 0.02504 KDO(2)-lipid IV(A) with laurate + 0.34746 L-leucine + 0.3237 L-lysine + 0.1135 L-methionine + 0.0079397 magnesium + 0.0079397 Mn2+ + 0.0079397 Menaquinone 8 + 0.0079397 NAD+ + 0.0079397 NADP+ + 0.0085871 phosphatidylethanolamine (dioctadecanoyl, n-C18:0) + 0.0085871 Phosphatidylethanolamine (14-methyl-hexadecanoyl, anteiso-C17) + 0.0085871 Phosphatidylethanolamine (15-methyl-hexadecanoyl, iso-C17) + 0.0085871 Phosphatidylglycerol (dioctadecanoyl, n-C18:0) + 0.0085871 Phosphatidylglycerol (14-methyl-hexadecanoyl, anteiso-C17) + 0.0085871 Phosphatidylglycerol (15-methyl-hexadecanoyl, iso-C17) + 0.17619 L-phenylalanine + 0.0079397 Protoheme + 0.16103 L-proline + Protein biosynthesis + 0.0079397 Putrescine + 0.0079397 Pyridoxal 5-phosphate + 0.0079397 Ubiquinone-8 + 0.0079397 Riboflavin + RNA transcription + 0.21675 L-serine + 0.0079397 Siroheme + 0.0079397 sulfate + 0.0079397 Spermidine + 0.0079397 5,6,7,8-Tetrahydrofolate + 0.0079397 Thiamine diphosphate + 0.18684 L-threonine + 0.054496 L-tryptophan + 0.11104 L-tyrosine + 0.0018061 Undecaprenyl diphosphate + 0.028225 UTP + 0.30772 L-valine + 0.0079397 Zinc => 0.0072242 Peptidoglycan polymer (n-1 subunits) + 41.257 ADP + 0.0079397 apoprotein + Produced biomass + 0.0079397 Cobinamide + 0.0079397 5,6-Dimethylbenzimidazole + 45.354 H2O + 41.2491 phosphate + 0.18489 Diphosphate in the cytosol. bio1, no gene assigned.
- H+ + NADH + Riboflavin => NAD+ + Reduced riboflavin in the cytosol. flavin reductase (NAD) (EC 1.5.1.36, 1.5.1.41), encoded by Y3Y_RS0107700. MetaNetX MNXR82867.
- Reduced ferredoxin + NADP+ => Oxidized ferredoxin + H+ + NADPH in the cytosol. frdo (EC 1.18.1.2), encoded by WP_000796307.1 or Y3Y_RS0105525.
- Hydrogen [cytosol] + 2 H+ [cytosol] + Ubiquinone-8 [cytosol] => 2 H+ [periplasm] + Ubiquinol-8 [cytosol]. hydrogenase (ubiquinone-8: 2 protons), periplasmatic, no gene assigned.
- H+ + NADH + Ubiquinone-8 => NAD+ + Ubiquinol-8 in the cytosol. NADH dehydrogenase (ubiquinone-8 ) (EC 1.6.5.3), encoded by Y3Y_RS0104670 or WP_000211053.1. MetaNetX MNXR83430.
- 4.5 H+ [cytosol] + NADH [cytosol] + Ubiquinone-8 [cytosol] => 3.5 H+ [periplasm] + NAD+ [cytosol] + Ubiquinol-8 [cytosol]. NADH dehydrogenase (ubiquinone-8 & 3.5 protons), periplasmatic, no gene assigned.
- 2 H+ [cytosol] + Nitrate [cytosol] + Ubiquinol-8 [cytosol] => H2O [cytosol] + 2 H+ [periplasm] + Nitrite [cytosol] + Ubiquinone-8 [cytosol]. Nitrate reductase (Ubiquinol-8), periplasmatic, no gene assigned.
- 5 H+ + 3 NADH + Nitrite => 2 H2O + 3 NAD+ + Ammonium in the cytosol. nitrite Reductase (NADH) (EC 1.7.1.15), encoded by 1176488.3.3788_50.peg. MetaNetX MNXR83471.
- 5 H+ + 3 NADPH + Nitrite => 2 H2O + 3 NADP+ + Ammonium in the cytosol. Nitrite reductase (NADP) (EC 1.7.1.4), encoded by 1176488.3.3788_50.peg. MetaNetX MNXR83472.
- 6 Ferricytochrome c + 2 H2O + Ammonium <=> 6 Ferrocytochrome C + 8 H+ + Nitrite in the cytosol. Cytochrome c nitrite reductase (EC 1.7.2.2), encoded by Y3Y_RS0116955. MetaNetX MNXR93873.
- Nitrate [periplasm] + Ubiquinol-8 [cytosol] => H2O [periplasm] + Nitrite [periplasm] + Ubiquinone-8 [cytosol]. Respiratory nitrate reductase, periplasmic (Ubiquinol), periplasmatic, no gene assigned.
- 2 H+ [periplasm] + 3 Menaquinol 8 [cytosol] + Nitrite [periplasm] => 2 H2O [periplasm] + 3 Menaquinone 8 [cytosol] + Ammonium [periplasm]. Ammonia-forming cytochrome c nitrite reductase, periplasmic (Menaquinol), periplasmatic, no gene assigned.
- Hydrogen [cytosol] + 2 H+ [cytosol] + Menaquinone 8 [cytosol] => 2 H+ [periplasm] + Menaquinol 8 [cytosol]. Hydrogenase (menaquinone8: 2 protons), periplasmatic, no gene assigned.
- 4 H+ [cytosol] + Menaquinol 8 [cytosol] + 0.5 O2 [cytosol] => H2O [cytosol] + 4 H+ [periplasm] + Menaquinone 8 [cytosol]. Cytochrome oxidase, proton pump (Menaquinol), periplasmatic, no gene assigned.
- H+ + Menaquinone 8 + NADH => Menaquinol 8 + NAD+ in the cytosol. NADH dehydrogenase (menaquinone-8 & 0 protons) (EC 1.6.5.3), encoded by WP_000211053.1 or Y3Y_RS0104670. MetaNetX MNXR83428.
- 2 H+ [cytosol] + Menaquinol 8 [cytosol] + 0.5 O2 [cytosol] => H2O [cytosol] + 2 H+ [periplasm] + Menaquinone 8 [cytosol]. cytochrome oxidase bd (menaquinol-8: 2 protons), periplasmatic, no gene assigned.
- Dimethyl sulfoxide + Menaquinol 8 => Dimethyl sulfide + H2O + Menaquinone 8 in the cytosol. Dimethyl sulfoxide reductase (Menaquinol 8) (EC 1.8.5.3), encoded by Y3Y_RS0107900 and Y3Y_RS0117830 and (Y3Y_RS0115910 or Y3Y_RS0116785 or Y3Y_RS0107905). MetaNetX MNXR26703.
- Dimethyl sulfoxide [periplasm] + Menaquinol 8 [cytosol] => Dimethyl sulfide [periplasm] + H2O [periplasm] + Menaquinone 8 [cytosol]. Dimethyl sulfoxide reductase (Menaquinol), periplasmatic, no gene assigned.
- 2 H+ [cytosol] + Menaquinol 8 [cytosol] + Nitrate [cytosol] => H2O [cytosol] + 2 H+ [periplasm] + Menaquinone 8 [cytosol] + Nitrite [cytosol]. Nitrate reductase (Menaquinol-8), periplasmatic, no gene assigned.
- Menaquinol 8 [cytosol] + Nitrate [periplasm] => H2O [periplasm] + Menaquinone 8 [cytosol] + Nitrite [periplasm]. Respiratory nitrate reductase, periplasmic (Menaquinol), periplasmatic, no gene assigned.
- 2 H+ [periplasm] + Nitrite [periplasm] + 3 Ubiquinol-8 [cytosol] => 2 H2O [periplasm] + Ammonium [periplasm] + 3 Ubiquinone-8 [cytosol]. Ammonia-forming cytochrome c nitrite reductase, periplasmic (Ubiquinol), periplasmatic, no gene assigned.
- H+ + Menaquinol 8 + Trimethylamine N-oxide => H2O + Menaquinone 8 + trimethylamine in the cytosol. Trimethylamine N-oxide reductase (menaquinol 8) (EC 1.6.6.9), encoded by Y3Y_RS0107900 and Y3Y_RS0117830 and (Y3Y_RS0116785 or Y3Y_RS0107905 or Y3Y_RS0115910). MetaNetX MNXR26708.
- H+ [periplasm] + Menaquinol 8 [cytosol] + Trimethylamine N-oxide [periplasm] => H2O [periplasm] + Menaquinone 8 [cytosol] + trimethylamine [periplasm]. Trimethylamine N-oxide reductase menaquinol 8 (extracellular) irreversible, periplasmatic, no gene assigned.
- 2-Demethylmenaquinol 8 [cytosol] + H+ [periplasm] + Trimethylamine N-oxide [periplasm] <=> 2-Demethylmenaquinone 8 [cytosol] + H2O [periplasm] + trimethylamine [periplasm]. Trimethylamine N-oxide reductase demethylmenaquinol 8 (extracellular), periplasmatic, no gene assigned.
- 2-Demethylmenaquinone 8 + Hydrogen => 2-Demethylmenaquinol 8 in the cytosol. Hydrogenase (Demethylmenaquinone-8: 2 protons) (EC 1.12.99.6), encoded by Y3Y_RS0111945 and (Y3Y_RS0100095 or Y3Y_RS0111960). MetaNetX MNXR69268.
- 2-Demethylmenaquinol 8 + Dimethyl sulfoxide => 2-Demethylmenaquinone 8 + Dimethyl sulfide + H2O in the cytosol. Dimethyl sulfoxide reductase (Demethylmenaquinol 8) (EC 1.8.5.3), encoded by Y3Y_RS0107900 and Y3Y_RS0117830 and (Y3Y_RS0116785 or Y3Y_RS0107905 or Y3Y_RS0115910). MetaNetX MNXR26772.
- 2-Demethylmenaquinone 8 + H+ + NADH => 2-Demethylmenaquinol 8 + NAD+ in the cytosol. NADH dehydrogenase (demethylmenaquinone-8 & 0 protons) (EC 1.6.5.3), encoded by Y3Y_RS0104670 or WP_000211053.1. MetaNetX MNXR26765.
- 2-Demethylmenaquinol 8 [cytosol] + Dimethyl sulfoxide [periplasm] => 2-Demethylmenaquinone 8 [cytosol] + Dimethyl sulfide [periplasm] + H2O [periplasm]. Dimethyl sulfoxide reductase (2-demethylmenaquinone), periplasmatic, no gene assigned.
- 2-Demethylmenaquinol 8 + H+ + Trimethylamine N-oxide => 2-Demethylmenaquinone 8 + H2O + trimethylamine in the cytosol. Trimethylamine N-oxide reductase (demethylmenaquinol 8) (EC 1.6.6.9), encoded by Y3Y_RS0107900 and Y3Y_RS0117830 and (Y3Y_RS0116785 or Y3Y_RS0107905 or Y3Y_RS0115910). MetaNetX MNXR26771.
- Glycerol 3-phosphate + Chinone <=> Dihydroxyacetone phosphate + Hydroquinone in the cytosol. sn-glycerol 3-phosphate:quinone oxidoreductase, encoded by WP_000448178.1.